A KEGG organism pathway
Organism: Francisella tularensis subsp. holarctica LVS (Prokaryotes > Bacteria > other Gammaproteobacteria > Francisella) (part 1 of 2)
Genes are placed on KEGG's reference pathway by orthology. The organism may not use every step.

Reaction sequence 1:
(1) Phosphoenolpyruvate + D-Erythrose 4-phosphate <=> 2-Dehydro-3-deoxy-D-arabino-heptonate 7-phosphate. Phosphoenolpyruvate + D-Erythrose 4-phosphate + H2O <=> 2-Dehydro-3-deoxy-D-arabino-heptonate 7-phosphate + Orthophosphate (R01826, EC 2.5.1.54). Catalysed by 3-deoxy-7-phosphoheptulonate synthase: FTL_1240.
(2) 2-Dehydro-3-deoxy-D-arabino-heptonate 7-phosphate <=> 3-Dehydroquinate. 2-Dehydro-3-deoxy-D-arabino-heptonate 7-phosphate <=> 3-Dehydroquinate + Orthophosphate (R03083, EC 4.2.3.4). Catalysed by 3-dehydroquinate synthase: FTL_0802.
(3) 3-Dehydroquinate <=> 3-Dehydroshikimate. 3-Dehydroquinate <=> 3-Dehydroshikimate + H2O (R03084, EC 4.2.1.10). Catalysed by 3-dehydroquinate dehydratase II: FTL_1593.
(4) 3-Dehydroshikimate <=> Shikimate. Shikimate + NADP+ <=> 3-Dehydroshikimate + NADPH + H+ (R02413, EC 1.1.1.25). Catalysed by shikimate dehydrogenase: FTL_0173.
(5) Shikimate <=> Shikimate 3-phosphate. ATP + Shikimate <=> ADP + Shikimate 3-phosphate (R02412, EC 2.7.1.71). Catalysed by shikimate kinase: FTL_0801.
(6) Shikimate 3-phosphate <=> 5-O-(1-Carboxyvinyl)-3-phosphoshikimate. Phosphoenolpyruvate + Shikimate 3-phosphate <=> Orthophosphate + 5-O-(1-Carboxyvinyl)-3-phosphoshikimate (R03460, EC 2.5.1.19). Catalysed by 3-phosphoshikimate 1-carboxyvinyltransferase: FTL_0852.
(7) 5-O-(1-Carboxyvinyl)-3-phosphoshikimate <=> Chorismate. 5-O-(1-Carboxyvinyl)-3-phosphoshikimate <=> Chorismate + Orthophosphate (R01714, EC 4.2.3.5). Catalysed by chorismate synthase: FTL_0377.

Reaction sequence 2:
(1) 3-Methyl-2-oxobutanoic acid + Acetyl-CoA <=> alpha-Isopropylmalate. alpha-Isopropylmalate + CoA <=> Acetyl-CoA + 3-Methyl-2-oxobutanoic acid + H2O (R01213, EC 2.3.3.13). Catalysed by 2-isopropylmalate synthase: FTL_0129, FTL_0130.
(2) alpha-Isopropylmalate <=> (2R,3S)-3-Isopropylmalate. alpha-Isopropylmalate <=> 2-Isopropylmaleate + H2O (R03968, EC 4.2.1.33). Catalysed by 3-isopropylmalate/(R)-2-methylmalate dehydratase large subunit: FTL_1889; 3-isopropylmalate/(R)-2-methylmalate dehydratase small subunit: FTL_1888. Then: (2R,3S)-3-Isopropylmalate <=> 2-Isopropylmaleate + H2O (R04001, EC 4.2.1.33). Catalysed by 3-isopropylmalate/(R)-2-methylmalate dehydratase large subunit: FTL_1889; 3-isopropylmalate/(R)-2-methylmalate dehydratase small subunit: FTL_1888.
(3) (2R,3S)-3-Isopropylmalate => 4-Methyl-2-oxopentanoate. (2R,3S)-3-Isopropylmalate + NAD+ <=> (2S)-2-Isopropyl-3-oxosuccinate + NADH + H+ (R04426, EC 1.1.1.85). Catalysed by 3-isopropylmalate dehydrogenase: FTL_1887. Then: 4-Methyl-2-oxopentanoate + CO2 <=> (2S)-2-Isopropyl-3-oxosuccinate (R01652). Non-enzymatic.

Reaction sequence 3 (genes listed for only part of it):
(1) L-Glutamate <=> L-Glutamyl-tRNA(Glu). tRNA(Glu) + L-Glutamate + ATP <=> L-Glutamyl-tRNA(Glu) + Diphosphate + AMP (R05578, EC 6.1.1.17). Catalysed by glutamyl-tRNA synthetase: FTL_0218.
(2) L-Glutamyl-tRNA(Glu) <=> (S)-4-Amino-5-oxopentanoate. L-Glutamyl-tRNA(Glu) + NADPH + H+ <=> (S)-4-Amino-5-oxopentanoate + tRNA(Glu) + NADP+ (R04109, EC 1.2.1.70). Catalysed by glutamyl-tRNA reductase: FTL_1722.
(3) (S)-4-Amino-5-oxopentanoate <=> 5-Aminolevulinate. 5-Aminolevulinate <=> (S)-4-Amino-5-oxopentanoate (R02272, EC 5.4.3.8). Catalysed by glutamate-1-semialdehyde 2,1-aminomutase: FTL_1283.
(4) 5-Aminolevulinate <=> Porphobilinogen. 2 5-Aminolevulinate <=> Porphobilinogen + 2 H2O (R00036, EC 4.2.1.24). Catalysed by porphobilinogen synthase: FTL_1602.
(5) Porphobilinogen <=> Hydroxymethylbilane. 4 Porphobilinogen + H2O <=> Hydroxymethylbilane + 4 Ammonia (R00084, EC 2.5.1.61). Catalysed by hydroxymethylbilane synthase: FTL_0140.
(6) Hydroxymethylbilane <=> Uroporphyrinogen III. Hydroxymethylbilane <=> Uroporphyrinogen III + H2O (R03165, EC 4.2.1.75). Catalysed by uroporphyrinogen-III synthase: FTL_0654.
(7) Uroporphyrinogen III <=> Coproporphyrinogen III. Uroporphyrinogen III <=> Coproporphyrinogen III + 4 CO2 (R03197, EC 4.1.1.37). Catalysed by uroporphyrinogen decarboxylase: FTL_1812.
(8) Coproporphyrinogen III <=> Protoporphyrinogen IX. Coproporphyrinogen III + Oxygen <=> Protoporphyrinogen IX + 2 CO2 + 2 H2O (R03220, EC 1.3.3.3). Catalysed by coproporphyrinogen III oxidase: FTL_1022.
(9) Protoporphyrinogen IX => Protoporphyrin. Reaction R03222 or R09489 or R12605. No gene is listed for this step.
(10) Protoporphyrin <=> Heme. Protoporphyrin + Fe2+ <=> Heme + 2 H+ (R00310, EC 4.98.1.1). Catalysed by protoporphyrin/coproporphyrin ferrochelatase: FTL_0821.

Reaction sequence 4 (genes listed for only part of it):
(1) Pyruvate <=> (S)-2-Acetolactate. (S)-2-Acetolactate + CO2 <=> 2 Pyruvate (R00226, EC 2.2.1.6). Catalysed by acetolactate synthase I/III small subunit: FTL_0915.
(2) (S)-2-Acetolactate <=> 3-Hydroxy-3-methyl-2-oxobutanoic acid (R05071, EC 1.1.1.86). Catalysed by ketol-acid reductoisomerase: FTL_0916.
(3) 3-Hydroxy-3-methyl-2-oxobutanoic acid <=> (R)-2,3-Dihydroxy-3-methylbutanoate. (R)-2,3-Dihydroxy-3-methylbutanoate + NADP+ <=> 3-Hydroxy-3-methyl-2-oxobutanoic acid + NADPH + H+ (R04440, EC 1.1.1.86). Catalysed by ketol-acid reductoisomerase: FTL_0916.
  Alternative to steps 2-3: (S)-2-Acetolactate => (R)-2,3-Dihydroxy-3-methylbutanoate. (R)-2,3-Dihydroxy-3-methylbutanoate + NADP+ <=> (S)-2-Acetolactate + NADPH + H+ (R04439, EC 1.1.1.86). Catalysed by ketol-acid reductoisomerase: FTL_0916.
(4) (R)-2,3-Dihydroxy-3-methylbutanoate <=> 3-Methyl-2-oxobutanoic acid. Reaction R04441. No gene is listed for this step.
(5) 3-Methyl-2-oxobutanoic acid <=> L-Valine. L-Valine + 2-Oxoglutarate <=> 3-Methyl-2-oxobutanoic acid + L-Glutamate (R01214, EC 2.6.1.42). Catalysed by branched-chain amino acid aminotransferase: FTL_0131.
(6) New starting compound: 2-Oxobutanoate <=> (S)-2-Aceto-2-hydroxybutanoate. Pyruvate + 2-Oxobutanoate <=> (S)-2-Aceto-2-hydroxybutanoate + CO2 (R08648, EC 2.2.1.6). Catalysed by acetolactate synthase I/III small subunit: FTL_0915.
(7) (S)-2-Aceto-2-hydroxybutanoate <=> (R)-3-Hydroxy-3-methyl-2-oxopentanoate (R05069, EC 1.1.1.86). Catalysed by ketol-acid reductoisomerase: FTL_0916.
(8) (R)-3-Hydroxy-3-methyl-2-oxopentanoate <=> (R)-2,3-Dihydroxy-3-methylpentanoate. (R)-2,3-Dihydroxy-3-methylpentanoate + NADP+ <=> (R)-3-Hydroxy-3-methyl-2-oxopentanoate + NADPH + H+ (R05068, EC 1.1.1.86). Catalysed by ketol-acid reductoisomerase: FTL_0916.
(9) (R)-2,3-Dihydroxy-3-methylpentanoate <=> (S)-3-Methyl-2-oxopentanoic acid. Reaction R05070. No gene is listed for this step.
(10) (S)-3-Methyl-2-oxopentanoic acid <=> L-Isoleucine. L-Isoleucine + 2-Oxoglutarate <=> (S)-3-Methyl-2-oxopentanoic acid + L-Glutamate (R02199, EC 2.6.1.42). Catalysed by branched-chain amino acid aminotransferase: FTL_0131.

Reaction sequence 5 (genes listed for only part of it):
(1) GTP <=> 2,5-Diamino-6-(5-phospho-D-ribosylamino)pyrimidin-4(3H)-one. GTP + 4 H2O <=> Formate + 2,5-Diamino-6-(5-phospho-D-ribosylamino)pyrimidin-4(3H)-one + 2 Orthophosphate (R00425, EC 3.5.4.25). Catalysed by 3,4-dihydroxy 2-butanone 4-phosphate synthase / GTP cyclohydrolase II: FTL_0076.
(2) 2,5-Diamino-6-(5-phospho-D-ribosylamino)pyrimidin-4(3H)-one <=> 5-Amino-6-(5'-phosphoribosylamino)uracil. 2,5-Diamino-6-(5-phospho-D-ribosylamino)pyrimidin-4(3H)-one + H2O <=> 5-Amino-6-(5'-phosphoribosylamino)uracil + Ammonia (R03459, EC 3.5.4.26). Catalysed by diaminohydroxyphosphoribosylaminopyrimidine deaminase / 5-amino-6-(5-phosphoribosylamino)uracil reductase: FTL_0078.
(3) 5-Amino-6-(5'-phosphoribosylamino)uracil <=> 5-Amino-6-(5'-phospho-D-ribitylamino)uracil. 5-Amino-6-(5'-phospho-D-ribitylamino)uracil + NADP+ <=> 5-Amino-6-(5'-phosphoribosylamino)uracil + NADPH + H+ (R03458, EC 1.1.1.193). Catalysed by diaminohydroxyphosphoribosylaminopyrimidine deaminase / 5-amino-6-(5-phosphoribosylamino)uracil reductase: FTL_0078.
(4) 5-Amino-6-(5'-phospho-D-ribitylamino)uracil <=> 5-Amino-6-(1-D-ribitylamino)uracil. Reaction R07280. No gene is listed for this step.
(5) New starting compound: D-Ribulose 5-phosphate <=> L-3,4-Dihydroxybutan-2-one 4-phosphate. D-Ribulose 5-phosphate <=> L-3,4-Dihydroxybutan-2-one 4-phosphate + Formate (R07281, EC 4.1.99.12). Catalysed by 3,4-dihydroxy 2-butanone 4-phosphate synthase / GTP cyclohydrolase II: FTL_0076.
(6) 5-Amino-6-(1-D-ribitylamino)uracil + L-3,4-Dihydroxybutan-2-one 4-phosphate <=> 6,7-Dimethyl-8-(D-ribityl)lumazine. 5-Amino-6-(1-D-ribitylamino)uracil + L-3,4-Dihydroxybutan-2-one 4-phosphate <=> 6,7-Dimethyl-8-(D-ribityl)lumazine + 2 H2O + Orthophosphate (R04457, EC 2.5.1.78). Catalysed by 6,7-dimethyl-8-ribityllumazine synthase: FTL_0075.
(7) 6,7-Dimethyl-8-(D-ribityl)lumazine <=> Riboflavin. 2 6,7-Dimethyl-8-(D-ribityl)lumazine <=> Riboflavin + 5-Amino-6-(1-D-ribitylamino)uracil (R00066, EC 2.5.1.9). Catalysed by riboflavin synthase: FTL_0077.
(8) Riboflavin <=> FMN. ATP + Riboflavin <=> ADP + FMN (R00549, EC 2.7.1.26). Catalysed by riboflavin kinase / FMN adenylyltransferase: FTL_0437.
(9) FMN <=> FAD. ATP + FMN <=> Diphosphate + FAD (R00161, EC 2.7.7.2). Catalysed by riboflavin kinase / FMN adenylyltransferase: FTL_0437.

Reaction sequence 6 (genes listed for only part of it):
(1) Chorismate <=> 4-Hydroxybenzoate. 4-Hydroxybenzoate + Pyruvate <=> Chorismate (R01302, EC 4.1.3.40). Catalysed by chorismate lyase: FTL_0356.
(2) 4-Hydroxybenzoate + all-trans-Polyprenyl diphosphate <=> 4-Hydroxy-3-polyprenylbenzoate. all-trans-Polyprenyl diphosphate + 4-Hydroxybenzoate <=> 4-Hydroxy-3-polyprenylbenzoate + Diphosphate (R05000, EC 2.5.1.39). Catalysed by 4-hydroxybenzoate polyprenyltransferase: FTL_0355.
(3) 4-Hydroxy-3-polyprenylbenzoate <=> 2-Polyprenylphenol. Reaction R04985. No gene is listed for this step.
(4) 2-Polyprenylphenol <=> 2-Polyprenyl-6-hydroxyphenol. 2-Polyprenylphenol + NADPH + H+ + Oxygen <=> 2-Polyprenyl-6-hydroxyphenol + NADP+ + H2O (R08768, EC 1.14.13.240). Catalysed by 2-polyprenylphenol 6-hydroxylase: FTL_0727.
(5) 2-Polyprenyl-6-hydroxyphenol <=> 2-Polyprenyl-6-methoxyphenol. 2-Polyprenyl-6-hydroxyphenol + S-Adenosyl-L-methionine <=> 2-Polyprenyl-6-methoxyphenol + S-Adenosyl-L-homocysteine (R08769, EC 2.1.1.222). Catalysed by 2-polyprenyl-6-hydroxyphenyl methylase / 3-demethylubiquinone-9 3-methyltransferase: FTL_1638.
(6) 2-Polyprenyl-6-methoxyphenol <=> 2-Methoxy-6-all-trans-polyprenyl-1,4-benzoquinol. 2-Polyprenyl-6-methoxyphenol + Oxygen <=> 2-Methoxy-6-all-trans-polyprenyl-1,4-benzoquinol + H2O (R12658, EC 1.14.13.-). Catalysed by 2-octaprenyl-6-methoxyphenol hydroxylase: FTL_0726.
(7) 2-Methoxy-6-all-trans-polyprenyl-1,4-benzoquinol <=> 5-Methoxy-2-methyl-3-(all-trans-polyprenyl)benzene-1,4-diol. S-Adenosyl-L-methionine + 2-Methoxy-6-all-trans-polyprenyl-1,4-benzoquinol <=> S-Adenosyl-L-homocysteine + 5-Methoxy-2-methyl-3-(all-trans-polyprenyl)benzene-1,4-diol (R09737, EC 2.1.1.201). Catalysed by demethylmenaquinone methyltransferase / 2-methoxy-6-polyprenyl-1,4-benzoquinol methylase: FTL_0405.
(8) 5-Methoxy-2-methyl-3-(all-trans-polyprenyl)benzene-1,4-diol <=> 3-Demethylubiquinol. 5-Methoxy-2-methyl-3-(all-trans-polyprenyl)benzene-1,4-diol + Reduced acceptor + Oxygen <=> 3-Demethylubiquinol + Acceptor + H2O (R12067, EC 1.14.99.60). Catalysed by 3-demethoxyubiquinol 3-hydroxylase: FTL_0989.
(9) 3-Demethylubiquinol <=> Ubiquinol. S-Adenosyl-L-methionine + 3-Demethylubiquinol <=> S-Adenosyl-L-homocysteine + Ubiquinol (R12657, EC 2.1.1.64). Catalysed by 2-polyprenyl-6-hydroxyphenyl methylase / 3-demethylubiquinone-9 3-methyltransferase: FTL_1638.

Reaction sequence 7 (genes listed for only part of it):
(1) D-Glyceraldehyde 3-phosphate + Pyruvate <=> 1-Deoxy-D-xylulose 5-phosphate. Pyruvate + D-Glyceraldehyde 3-phosphate <=> 1-Deoxy-D-xylulose 5-phosphate + CO2 (R05636, EC 2.2.1.7). Catalysed by 1-deoxy-D-xylulose-5-phosphate synthase: FTL_1072.
(2) 1-Deoxy-D-xylulose 5-phosphate <=> 2-C-Methyl-D-erythritol 4-phosphate. 2-C-Methyl-D-erythritol 4-phosphate + NADP+ <=> 1-Deoxy-D-xylulose 5-phosphate + NADPH + H+ (R05688, EC 1.1.1.267). Catalysed by 1-deoxy-D-xylulose-5-phosphate reductoisomerase: FTL_0534.
(3) 2-C-Methyl-D-erythritol 4-phosphate <=> 4-(Cytidine 5'-diphospho)-2-C-methyl-D-erythritol. 2-C-Methyl-D-erythritol 4-phosphate + CTP <=> 4-(Cytidine 5'-diphospho)-2-C-methyl-D-erythritol + Diphosphate (R05633, EC 2.7.7.60). Catalysed by 2-C-methyl-D-erythritol 4-phosphate cytidylyltransferase: FTL_1525.
(4) 4-(Cytidine 5'-diphospho)-2-C-methyl-D-erythritol <=> 2-Phospho-4-(cytidine 5'-diphospho)-2-C-methyl-D-erythritol. 4-(Cytidine 5'-diphospho)-2-C-methyl-D-erythritol + ATP <=> 2-Phospho-4-(cytidine 5'-diphospho)-2-C-methyl-D-erythritol + ADP (R05634, EC 2.7.1.148). Catalysed by 4-diphosphocytidyl-2-C-methyl-D-erythritol kinase: FTL_0151.
(5) 2-Phospho-4-(cytidine 5'-diphospho)-2-C-methyl-D-erythritol <=> 2-C-Methyl-D-erythritol 2,4-cyclodiphosphate. 2-Phospho-4-(cytidine 5'-diphospho)-2-C-methyl-D-erythritol <=> 2-C-Methyl-D-erythritol 2,4-cyclodiphosphate + CMP (R05637, EC 4.6.1.12). Catalysed by 2-C-methyl-D-erythritol 2,4-cyclodiphosphate synthase: FTL_0833.
(6) 2-C-Methyl-D-erythritol 2,4-cyclodiphosphate <=> 1-Hydroxy-2-methyl-2-butenyl 4-diphosphate. 2-C-Methyl-D-erythritol 2,4-cyclodiphosphate + 2 Reduced ferredoxin <=> 1-Hydroxy-2-methyl-2-butenyl 4-diphosphate + H2O + 2 Oxidized ferredoxin (R08689, EC 1.17.7.1). Catalysed by (E)-4-hydroxy-3-methylbut-2-enyl-diphosphate synthase: FTL_0875. Alternatively: 1-Hydroxy-2-methyl-2-butenyl 4-diphosphate + H2O + Oxidized flavodoxin <=> 2-C-Methyl-D-erythritol 2,4-cyclodiphosphate + Reduced flavodoxin (R10859, EC 1.17.7.3). Catalysed by (E)-4-hydroxy-3-methylbut-2-enyl-diphosphate synthase: FTL_0875.
(7) 1-Hydroxy-2-methyl-2-butenyl 4-diphosphate <=> Isopentenyl diphosphate. 1-Hydroxy-2-methyl-2-butenyl 4-diphosphate + 2 Reduced ferredoxin + 2 H+ <=> Isopentenyl diphosphate + 2 Oxidized ferredoxin + H2O (R05884, EC 1.17.7.4). Catalysed by 4-hydroxy-3-methylbut-2-en-1-yl diphosphate reductase: FTL_0327.
(8) Isopentenyl diphosphate <=> Dimethylallyl diphosphate. Reaction R01123. No gene is listed for this step.

Reaction sequence 8 (genes listed for only part of it):
(1) Chorismate <=> Anthranilate. Chorismate + Ammonia <=> Anthranilate + Pyruvate + H2O (R00985, EC 4.1.3.27). Catalysed by anthranilate synthase component I: FTL_1966; anthranilate synthase component II: FTL_1261. Alternatively: Chorismate + L-Glutamine <=> Anthranilate + Pyruvate + L-Glutamate (R00986, EC 4.1.3.27). Catalysed by anthranilate synthase component I: FTL_1966; anthranilate synthase component II: FTL_1261.
(2) Anthranilate <=> N-(5-Phospho-D-ribosyl)anthranilate. Reaction R01073. No gene is listed for this step.
(3) N-(5-Phospho-D-ribosyl)anthranilate <=> 1-(2-Carboxyphenylamino)-1-deoxy-D-ribulose 5-phosphate (R03509, EC 5.3.1.24). Catalysed by indole-3-glycerol phosphate synthase / phosphoribosylanthranilate isomerase: FTL_1958.
(4) 1-(2-Carboxyphenylamino)-1-deoxy-D-ribulose 5-phosphate <=> Indoleglycerol phosphate. 1-(2-Carboxyphenylamino)-1-deoxy-D-ribulose 5-phosphate <=> Indoleglycerol phosphate + CO2 + H2O (R03508, EC 4.1.1.48). Catalysed by indole-3-glycerol phosphate synthase / phosphoribosylanthranilate isomerase: FTL_1958.
(5) Indoleglycerol phosphate <=> L-Tryptophan. L-Serine + Indoleglycerol phosphate <=> L-Tryptophan + D-Glyceraldehyde 3-phosphate + H2O (R02722, EC 4.2.1.20). Catalysed by tryptophan synthase alpha chain: FTL_0098; tryptophan synthase beta chain: FTL_0099.

Reaction sequence 9:
(1) L-Valine <=> 3-Methyl-2-oxobutanoic acid. Reaction R01214 (FTL_0131), as in step 5 of reaction sequence 4.
(2) 3-Methyl-2-oxobutanoic acid <=> 2-Dehydropantoate. 5,10-Methylenetetrahydrofolate + 3-Methyl-2-oxobutanoic acid + H2O <=> Tetrahydrofolate + 2-Dehydropantoate (R01226, EC 2.1.2.11). Catalysed by 3-methyl-2-oxobutanoate hydroxymethyltransferase: FTL_0674.
(3) 2-Dehydropantoate <=> (R)-Pantoate. (R)-Pantoate + NADP+ <=> 2-Dehydropantoate + NADPH + H+ (R02472, EC 1.1.1.169). Catalysed by 2-dehydropantoate 2-reductase: FTL_0675.
(4) New starting compound: L-Aspartate <=> beta-Alanine. L-Aspartate <=> beta-Alanine + CO2 (R00489, EC 4.1.1.11, 4.1.1.15). Catalysed by aspartate 1-decarboxylase: FTL_0672; glutamate decarboxylase: FTL_1863.
(5) (R)-Pantoate + beta-Alanine <=> Pantothenate. ATP + (R)-Pantoate + beta-Alanine <=> AMP + Diphosphate + Pantothenate (R02473, EC 6.3.2.1). Catalysed by pantoate--beta-alanine ligase: FTL_0673.

Reaction sequence 10 (genes listed for only part of it):
(1) Acetyl-CoA + Oxaloacetate <=> Citrate. Citrate + CoA <=> Acetyl-CoA + H2O + Oxaloacetate (R00351, EC 2.3.3.1). Catalysed by citrate synthase: FTL_1789.
(2) Citrate <=> cis-Aconitate. Citrate <=> cis-Aconitate + H2O (R01325, EC 4.2.1.3). Catalysed by aconitate hydratase: FTL_1772.
(3) cis-Aconitate <=> Isocitrate. Isocitrate <=> cis-Aconitate + H2O (R01900, EC 4.2.1.3). Catalysed by aconitate hydratase: FTL_1772.
(4) Isocitrate <=> Glyoxylate. Reaction R00479. No gene is listed for this step.
(5) Acetyl-CoA + Glyoxylate => (S)-Malate. Reaction R00472 or R00473 then R10612. No gene is listed for this step.
(6) (S)-Malate <=> Oxaloacetate. (S)-Malate + NAD+ <=> Oxaloacetate + NADH + H+ (R00342, EC 1.1.1.37). Catalysed by malate dehydrogenase: FTL_0987.

Reaction sequence 11:
(1) Chorismate <=> Prephenate (R01715, EC 5.4.99.5). Catalysed by chorismate mutase: FTL_0328.
(2) Prephenate <=> Phenylpyruvate. Prephenate <=> Phenylpyruvate + H2O + CO2 (R01373, EC 4.2.1.51, 4.2.1.91). Catalysed by cyclohexadienyl dehydratase: FTL_0187; prephenate dehydratase: FTL_1336.
(3) Phenylpyruvate <=> L-Phenylalanine. L-Phenylalanine + 2-Oxoglutarate <=> Phenylpyruvate + L-Glutamate (R00694, EC 2.6.1.1). Catalysed by aspartate aminotransferase: FTL_0387, FTL_0789.

Reaction sequence 12 (genes listed for only part of it):
(1) D-Glucose 1-phosphate <=> ADP-glucose. ATP + D-Glucose 1-phosphate <=> Diphosphate + ADP-glucose (R00948, EC 2.7.7.27). Catalysed by glucose-1-phosphate adenylyltransferase: FTL_0485.
(2) ADP-glucose <=> Amylose. ADP-glucose + Amylose <=> ADP + Amylose (R02421, EC 2.4.1.21). Catalysed by starch synthase: FTL_0486.
(3) Amylose <=> Starch (R02110, EC 2.4.1.18). Catalysed by 1,4-alpha-glucan branching enzyme: FTL_0483.
(4) Starch <=> Maltodextrin. Reaction R11261. No gene is listed for this step.
(5) Maltodextrin <=> 1-alpha-D-[(1->4)-alpha-D-Glucosyl](n-1)-alpha-D-glucopyranoside. Reaction R01824. No gene is listed for this step.
(6) 1-alpha-D-[(1->4)-alpha-D-Glucosyl](n-1)-alpha-D-glucopyranoside <=> alpha,alpha-Trehalose. Reaction R11256. No gene is listed for this step.

Reaction sequence 13 (genes listed for only part of it):
(1) Dimethylallyl diphosphate + Isopentenyl diphosphate <=> Geranyl diphosphate. Dimethylallyl diphosphate + Isopentenyl diphosphate <=> Diphosphate + Geranyl diphosphate (R01658, EC 2.5.1.1). Catalysed by farnesyl diphosphate synthase: FTL_0546.
(2) Geranyl diphosphate + Isopentenyl diphosphate <=> trans,trans-Farnesyl diphosphate. Geranyl diphosphate + Isopentenyl diphosphate <=> Diphosphate + trans,trans-Farnesyl diphosphate (R02003, EC 2.5.1.10). Catalysed by farnesyl diphosphate synthase: FTL_0546.
(3) trans,trans-Farnesyl diphosphate + Isopentenyl diphosphate <=> Geranylgeranyl diphosphate. Reaction R02061. No gene is listed for this step.

Reaction sequence 14 (genes listed for only part of it):
(1) D-Glucose 1-phosphate <=> dTDP-glucose. dTTP + D-Glucose 1-phosphate <=> Diphosphate + dTDP-glucose (R02328, EC 2.7.7.24). Catalysed by glucose-1-phosphate thymidylyltransferase: FTL_0605.
(2) dTDP-glucose <=> dTDP-4-oxo-6-deoxy-D-glucose. dTDP-glucose <=> dTDP-4-oxo-6-deoxy-D-glucose + H2O (R06513, EC 4.2.1.46). Catalysed by dTDP-glucose 4,6-dehydratase: FTL_0606.
(3) dTDP-4-oxo-6-deoxy-D-glucose <=> dTDP-4-dehydro-beta-L-rhamnose. Reaction R06514. No gene is listed for this step.
(4) dTDP-4-dehydro-beta-L-rhamnose <=> dTDP-L-rhamnose. Reaction R02777. No gene is listed for this step.

Further reactions:
  3-Oxo-OPC8-CoA <=> OPC6-CoA. OPC6-CoA + Acetyl-CoA <=> CoA + 3-Oxo-OPC8-CoA (R07891, EC 2.3.1.16). Catalysed by acetyl-CoA acyltransferase: FTL_0583.
  3-Oxo-OPC6-CoA <=> OPC4-CoA. OPC4-CoA + Acetyl-CoA <=> CoA + 3-Oxo-OPC6-CoA (R07895, EC 2.3.1.16). Catalysed by acetyl-CoA acyltransferase: FTL_0583.
  3-Oxo-OPC4-CoA <=> (+)-7-Isojasmonic acid CoA. (+)-7-Isojasmonic acid CoA + Acetyl-CoA <=> CoA + 3-Oxo-OPC4-CoA (R07899, EC 2.3.1.16). Catalysed by acetyl-CoA acyltransferase: FTL_0583.
  Acetyl-CoA <=> Acetoacetyl-CoA. 2 Acetyl-CoA <=> CoA + Acetoacetyl-CoA (R00238, EC 2.3.1.16). Catalysed by acetyl-CoA acyltransferase: FTL_0583.
  2-Phosphoglycolate <=> Glycolate. 2-Phosphoglycolate + H2O <=> Glycolate + Orthophosphate (R01334, EC 3.1.3.18). Catalysed by phosphoglycolate phosphatase: FTL_1569.
  Glycine <=> L-Serine. 5,10-Methylenetetrahydrofolate + Glycine + H2O <=> Tetrahydrofolate + L-Serine (R00945, EC 2.1.2.1). Catalysed by glycine hydroxymethyltransferase: FTL_0703.
  Glycine <=> Ammonia. Glycine + Tetrahydrofolate + NAD+ <=> 5,10-Methylenetetrahydrofolate + Ammonia + CO2 + NADH + H+ (R01221, EC 1.4.1.27). Catalysed by glycine cleavage system P protein (glycine dehydrogenase) subunit 1: FTL_0479; glycine cleavage system P protein (glycine dehydrogenase) subunit 2: FTL_0480; dihydrolipoyl dehydrogenase: FTL_0311; glycine cleavage system T protein (aminomethyltransferase): FTL_0477; glycine cleavage system H protein: FTL_0478, FTL_1409.
  Demethylmenaquinol <=> Menaquinol. Demethylmenaquinol + S-Adenosyl-L-methionine <=> Menaquinol + S-Adenosyl-L-homocysteine (R09736, EC 2.1.1.163). Catalysed by demethylmenaquinone methyltransferase / 2-methoxy-6-polyprenyl-1,4-benzoquinol methylase: FTL_0405.
  D-Fructose 6-phosphate <=> D-Mannose 6-phosphate. D-Mannose 6-phosphate <=> D-Fructose 6-phosphate (R00772, EC 5.3.1.8). Catalysed by mannose-6-phosphate isomerase: FTL_0383.
  D-Mannose 6-phosphate <=> D-Mannose 1-phosphate (R01818, EC 5.4.2.8). Catalysed by phosphomannomutase: FTL_0609.
  D-Mannose 1-phosphate <=> GDP-mannose. GTP + D-Mannose 1-phosphate <=> Diphosphate + GDP-mannose (R00885, EC 2.7.7.13). Catalysed by mannose-1-phosphate guanylyltransferase: FTL_0608.
  Anthraniloyl-CoA <=> 2-Methylquinolin-4-ol. Anthraniloyl-CoA + 2 Malonyl-CoA <=> 2-Methylquinolin-4-ol + 3 CO2 + 3 CoA (R12049, EC 2.3.1.-). Catalysed by acyl carrier protein: FTL_1138.
  Indoleglycerol phosphate <=> Indole. Indoleglycerol phosphate <=> Indole + D-Glyceraldehyde 3-phosphate (R02340, EC 4.2.1.20). Catalysed by tryptophan synthase alpha chain: FTL_0098; tryptophan synthase beta chain: FTL_0099.
  L-Methionine <=> S-Adenosyl-L-methionine. Orthophosphate + Diphosphate + S-Adenosyl-L-methionine <=> ATP + L-Methionine + H2O (R00177, EC 2.5.1.6). Catalysed by S-adenosylmethionine synthetase: FTL_1739.
  4-Phospho-L-aspartate <=> L-Aspartate 4-semialdehyde. L-Aspartate 4-semialdehyde + Orthophosphate + NADP+ <=> 4-Phospho-L-aspartate + NADPH + H+ (R02291, EC 1.2.1.11). Catalysed by aspartate-semialdehyde dehydrogenase: FTL_0494.
  meso-2,6-Diaminoheptanedioate <=> L-Lysine. meso-2,6-Diaminoheptanedioate <=> L-Lysine + CO2 (R00451, EC 4.1.1.20). Catalysed by diaminopimelate decarboxylase: FTL_0272, FTL_1834.
  Ammonia <=> L-Glutamine. ATP + L-Glutamate + Ammonia <=> ADP + Orthophosphate + L-Glutamine (R00253, EC 6.3.1.2). Catalysed by glutamine synthetase: FTL_1899.
  L-Glutamine <=> Carbamoyl phosphate. 2 ATP + L-Glutamine + HCO3- + H2O <=> 2 ADP + Orthophosphate + L-Glutamate + Carbamoyl phosphate (R00575, EC 6.3.5.5). Catalysed by carbamoyl-phosphate synthase large subunit: FTL_0029; carbamoyl-phosphate synthase small subunit: FTL_0030.
  O-Phospho-L-homoserine <=> L-Threonine. O-Phospho-L-homoserine + H2O <=> L-Threonine + Orthophosphate (R01466, EC 4.2.3.1). Catalysed by threonine synthase: FTL_0498.
  L-Arogenate <=> L-Phenylalanine. L-Arogenate <=> L-Phenylalanine + H2O + CO2 (R00691, EC 4.2.1.51, 4.2.1.91). Catalysed by cyclohexadienyl dehydratase: FTL_0187; prephenate dehydratase: FTL_1336.
  L-Lysine <=> Cadaverine. L-Lysine <=> Cadaverine + CO2 (R00462, EC 4.1.1.18). Catalysed by lysine decarboxylase: FTL_0476.
  L-Glutamate + L-Cysteine => gamma-L-Glutamyl-L-cysteine. ATP + L-Glutamate + L-Cysteine <=> ADP + Orthophosphate + gamma-L-Glutamyl-L-cysteine (R00894, EC 6.3.2.2). Catalysed by glutamate---cysteine ligase: FTL_1304.
  trans,trans-Farnesyl diphosphate <=> di-trans,poly-cis-Undecaprenyl diphosphate. trans,trans-Farnesyl diphosphate + 8 Isopentenyl diphosphate <=> di-trans,poly-cis-Undecaprenyl diphosphate + 8 Diphosphate (R06447, EC 2.5.1.31). Catalysed by undecaprenyl diphosphate synthase: FTL_0228.
  trans,trans-Farnesyl diphosphate <=> all-trans-Octaprenyl diphosphate. trans,trans-Farnesyl diphosphate + 5 Isopentenyl diphosphate <=> all-trans-Octaprenyl diphosphate + 5 Diphosphate (R09248, EC 2.5.1.90). Catalysed by octaprenyl-diphosphate synthase: FTL_1041.
  Acyl-carrier protein + Malonyl-CoA <=> Malonyl-[acyl-carrier protein]. Malonyl-CoA + Acyl-carrier protein <=> CoA + Malonyl-[acyl-carrier protein] (R01626, EC 2.3.1.39). Catalysed by [acyl-carrier-protein] S-malonyltransferase: FTL_1140.

This pathway is Biosynthesis of secondary metabolites - Francisella tularensis subsp. holarctica LVS.
KEGG pathway ftl01110
Class: Pathway map
